A KEGG organism pathway
Organism: Helicobacter pylori PeCan4 (Prokaryotes > Bacteria > Campylobacterota > Helicobacter)
The steps and any description are KEGG's general ones. This genome's genes are matched to them by orthology.

## Reactions
  L-Asparaginyl-tRNA(Asn) => L-Aspartyl-tRNA(Asn). L-Asparaginyl-tRNA(Asn) + L-Glutamate + Orthophosphate + ADP <=> L-Aspartyl-tRNA(Asn) + L-Glutamine + ATP + H2O (R04212, EC 6.3.5.6). Catalysed by aspartyl-tRNA(Asn)/glutamyl-tRNA(Gln) amidotransferase subunit A: gatA (HPPC_04205); aspartyl-tRNA(Asn)/glutamyl-tRNA(Gln) amidotransferase subunit B: gatB (HPPC_03495); aspartyl-tRNA(Asn)/glutamyl-tRNA(Gln) amidotransferase subunit C: gatC (HPPC_04930).
  Glutaminyl-tRNA => L-Glutamyl-tRNA(Gln). Glutaminyl-tRNA + L-Glutamate + Orthophosphate + ADP <=> L-Glutamyl-tRNA(Gln) + L-Glutamine + ATP + H2O (R03905, EC 6.3.5.7). Catalysed by aspartyl-tRNA(Asn)/glutamyl-tRNA(Gln) amidotransferase subunit A: gatA; aspartyl-tRNA(Asn)/glutamyl-tRNA(Gln) amidotransferase subunit B: gatB; aspartyl-tRNA(Asn)/glutamyl-tRNA(Gln) amidotransferase subunit C: gatC.
  L-Glutamate => L-Glutamyl-tRNA(Glu). tRNA(Glu) + L-Glutamate + ATP <=> L-Glutamyl-tRNA(Glu) + Diphosphate + AMP (R05578, EC 6.1.1.17). Catalysed by glutamyl-tRNA synthetase: gltX (HPPC_02285), HPPC_03575.

## Other genes on the map
  HPPC_t08133: tRNA-Ala [K14218]
  HPPC_t08169: tRNA-Ala [K14218]
  HPPC_t08135: tRNA-Arg [K14219]
  HPPC_t08143: tRNA-Arg [K14219]
  HPPC_t08157: tRNA-Arg [K14219]
  HPPC_t08159: tRNA-Arg [K14219]
  HPPC_t08131: tRNA-Asn [K14220]
  HPPC_t08119: tRNA-Asp [K14221]
  HPPC_t08153: tRNA-Cys [K14222]
  HPPC_t08147: tRNA-Gln [K14223]
  HPPC_t08117: tRNA-Glu [K14224]
  HPPC_t08123: tRNA-Glu [K14224]
  HPPC_t08149: tRNA-Gly [K14225]
  HPPC_t08177: tRNA-Gly [K14225]
  HPPC_t08161: tRNA-His [K14226]
  HPPC_t08167: tRNA-Ile [K14227]
  HPPC_t08151: tRNA-Leu [K14228]
  HPPC_t08165: tRNA-Leu [K14228]
  HPPC_t08183: tRNA-Leu [K14228]
  HPPC_t08185: tRNA-Leu [K14228]
  HPPC_t08125: tRNA-Lys [K14229]
  HPPC_t08141: tRNA-Met [K14230]
  HPPC_t08145: tRNA-Met [K14230]
  HPPC_t08171: tRNA-Met [K14230]
  HPPC_t08187: tRNA-Phe [K14231]
  HPPC_t08139: tRNA-Pro [K14232]
  HPPC_t08163: tRNA-Pro [K14232]
  HPPC_t08129: tRNA-Ser [K14233]
  HPPC_t08137: tRNA-Ser [K14233]
  HPPC_t08155: tRNA-Ser [K14233]
  HPPC_t08175: tRNA-Thr [K14234]
  HPPC_t08181: tRNA-Thr [K14234]
  HPPC_t08173: tRNA-Trp [K14235]
  HPPC_t08179: tRNA-Tyr [K14236]
  HPPC_t08121: tRNA-Val [K14237]
  HPPC_t08127: tRNA-Val [K14237]

Name of this pathway: Aminoacyl-tRNA biosynthesis - Helicobacter pylori PeCan4
KEGG pathway hpc00970
Class: Genetic Information Processing > Translation
